# De Novo Triacylglycerol Biosynthesis TG(a-21:0/12:0/i-14:0) (SMP0103068, PW104108)

Organism: Mus musculus
Category: Metabolic
Propagated by homology from PW038817

## Summary
A triglyceride (TG, triacylglycerol, TAG, or triacylglyceride) is an ester derived from glycerol and three fatty acids. Triglycerides are the main constituents of body fat in humans and other animals, as well as vegetable fat. They are also present in the blood to enable the bidirectional transference of adipose fat and blood glucose from the liver, and are a major component of human skin oils (Wikipedia). De novo biosynthesis of triglycerides is also known as the phosphatidic acid pathway, and it is mainly associated with the liver and adipose tissue. All membrane-localized enzymes are coloured dark green in the image. First, dihydroxyacetone phosphate (or glycerone phosphate) from glycolysis is used by the cytosolic enzyme glycerol-3-phosphate dehydrogenase [NAD(+)] to synthesize sn-glycerol 3-phosphate. Second, the mitochondrial outer membrane enzyme glycerol-3-phosphate acyltransferase esterifies an acyl-group to the sn-1 position of sn-glycerol 3-phosphate to form 1-acyl-sn-glycerol 3-phosphate (lysophosphatidic acid or LPA). The next three steps are localized to the endoplasmic reticulum membrane. The enzyme 1-acyl-sn-glycerol-3-phosphate acyltransferase converts LPA into phosphatidic acid (1,2-diacyl-sn-glycerol 3-phosphate) by esterifying an acyl-group to the sn-2 position of the glycerol backbone. Next, magnesium-dependent phosphatidate phosphatase catalyzes the conversion of phosphatidic acid into diacylglycerol. Last, the enzyme diacylglycerol O-acyltransferase synthesizes triacylglycerol from diacylglycerol and a fatty acyl-CoA.

## Proteins
Diacylglycerol O-acyltransferase 1 (Dgat1, Q9Z2A7); Glycerol-3-phosphate acyltransferase 1, mitochondrial (Gpam, Q61586); Phosphatidate phosphatase LPIN1 (Lpin1, Q91ZP3); 1-acyl-sn-glycerol-3-phosphate acyltransferase beta (Agpat2, Q8K3K7); Glycerol-3-phosphate dehydrogenase [NAD(+)], cytoplasmic (Gpd1, P13707)

## Metabolites
Anteisoheneicosanoyl-CoA; Coenzyme A; DG(a-21:0/12:0/0:0); Dihydroxyacetone phosphate; Glycerol 3-phosphate; Hydrogen Ion; Isotetradecanoyl-CoA; LPA(a-21:0/0:0); Lauroyl-CoA; NAD; NADH; PA(a-21:0/12:0); Phosphate; TG(a-21:0/12:0/i-14:0); Water

## Steps
1. NADH + Dihydroxyacetone phosphate + Hydrogen Ion => NAD + Glycerol 3-phosphate; enzyme: Glycerol-3-phosphate dehydrogenase [NAD(+)], cytoplasmic (Gpd1)
2. Anteisoheneicosanoyl-CoA + Glycerol 3-phosphate => Coenzyme A + LPA(a-21:0/0:0); enzyme: Glycerol-3-phosphate acyltransferase 1, mitochondrial (Gpam)
3. Transport: LPA(a-21:0/0:0) [Mitochondrial Outer Membrane] => LPA(a-21:0/0:0) [Endoplasmic Reticulum Membrane]
4. Lauroyl-CoA + LPA(a-21:0/0:0) => Coenzyme A + PA(a-21:0/12:0); enzyme: 1-acyl-sn-glycerol-3-phosphate acyltransferase beta (Agpat2)
5. PA(a-21:0/12:0) + Water => DG(a-21:0/12:0/0:0) + Phosphate; enzyme: Phosphatidate phosphatase LPIN1 (Lpin1)
6. DG(a-21:0/12:0/0:0) + Isotetradecanoyl-CoA => Coenzyme A + TG(a-21:0/12:0/i-14:0); enzyme: Diacylglycerol O-acyltransferase 1 (Dgat1)

## Linked pathways
Glycolysis via Dihydroxyacetone phosphate

## References
PMID 8944226